Organism: Rattus norvegicus
Category: Metabolic

Description
A triglyceride (TG, triacylglycerol, TAG, or triacylglyceride) is an ester derived from glycerol and three fatty acids. Triglycerides are the main constituents of body fat in humans and other animals, as well as vegetable fat. They are also present in the blood to enable the bidirectional transference of adipose fat and blood glucose from the liver, and are a major component of human skin oils (Wikipedia). De novo biosynthesis of triglycerides is also known as the phosphatidic acid pathway, and it is mainly associated with the liver and adipose tissue. All membrane-localized enzymes are coloured dark green in the image. First, dihydroxyacetone phosphate (or glycerone phosphate) from glycolysis is used by the cytosolic enzyme glycerol-3-phosphate dehydrogenase [NAD(+)] to synthesize sn-glycerol 3-phosphate. Second, the mitochondrial outer membrane enzyme glycerol-3-phosphate acyltransferase esterifies an acyl-group to the sn-1 position of sn-glycerol 3-phosphate to form 1-acyl-sn-glycerol 3-phosphate (lysophosphatidic acid or LPA). The next three steps are localized to the endoplasmic reticulum membrane. The enzyme 1-acyl-sn-glycerol-3-phosphate acyltransferase converts LPA into phosphatidic acid (1,2-diacyl-sn-glycerol 3-phosphate) by esterifying an acyl-group to the sn-2 position of the glycerol backbone. Next, magnesium-dependent phosphatidate phosphatase catalyzes the conversion of phosphatidic acid into diacylglycerol. Last, the enzyme diacylglycerol O-acyltransferase synthesizes triacylglycerol from diacylglycerol and a fatty acyl-CoA.

Reactions
1. NADH + Dihydroxyacetone phosphate + Hydrogen Ion => NAD + Glycerol 3-phosphate; catalysed by Glycerol-3-phosphate dehydrogenase [NAD(+)], cytoplasmic (Gpd1l)
2. gamma-Linolenoyl-CoA + Glycerol 3-phosphate => Coenzyme A + LPA(18:3(6Z,9Z,12Z)/0:0); catalysed by Glycerol-3-phosphate acyltransferase 2, mitochondrial (Gpat2)
3. Transport: LPA(18:3(6Z,9Z,12Z)/0:0) [Mitochondrial Outer Membrane] => LPA(18:3(6Z,9Z,12Z)/0:0) [Endoplasmic Reticulum Membrane]
4. Arachidonyl-CoA + LPA(18:3(6Z,9Z,12Z)/0:0) => Coenzyme A + PA(18:3(6Z,9Z,12Z)/20:4(5Z,8Z,11Z,14Z)); catalysed by 1-acylglycerol-3-phosphate O-acyltransferase 1
5. Water + PA(18:3(6Z,9Z,12Z)/20:4(5Z,8Z,11Z,14Z)) => DG(18:3(6Z,9Z,12Z)/20:4(5Z,8Z,11Z,14Z)/0:0) + Phosphate; catalysed by Lipin 2
6. DG(18:3(6Z,9Z,12Z)/20:4(5Z,8Z,11Z,14Z)/0:0) + Docosadienoyl-CoA => Coenzyme A + TG(18:3(6Z,9Z,12Z)/20:4(5Z,8Z,11Z,14Z)/22:2(13Z,16Z)); catalysed by Diacylglycerol O-acyltransferase (Dgat1)

Linked pathways
Glycolysis via Dihydroxyacetone phosphate

Proteins
Glycerol-3-phosphate dehydrogenase [NAD(+)] (Gpd1l, D3ZAP9); Glycerol-3-phosphate acyltransferase 2, mitochondrial (Gpat2, D3ZI76); 1-acylglycerol-3-phosphate O-acyltransferase 1; Lipin 2; Diacylglycerol O-acyltransferase 1 (Dgat1, Q9ERM3)

Metabolites
Arachidonyl-CoA; Coenzyme A; DG(18:3(6Z,9Z,12Z)/20:4(5Z,8Z,11Z,14Z)/0:0); Dihydroxyacetone phosphate; Docosadienoyl-CoA; Glycerol 3-phosphate; Hydrogen Ion; LPA(18:3(6Z,9Z,12Z)/0:0); NAD; NADH; PA(18:3(6Z,9Z,12Z)/20:4(5Z,8Z,11Z,14Z)); Phosphate; TG(18:3(6Z,9Z,12Z)/20:4(5Z,8Z,11Z,14Z)/22:2(13Z,16Z)); Water; gamma-Linolenoyl-CoA

Pathway: De Novo Triacylglycerol Biosynthesis TG(18:3(6Z,9Z,12Z)/20:4(5Z,8Z,11Z,14Z)/22:2(13Z,16Z)) (SMP0091021, PW092041)